One subsystem of AGORA2 Helicobacter pylori UM066, a genome-scale metabolic model of Helicobacter pylori UM066, version 2.01: 5 reactions and 8 genes.
Reactions are grouped by the subsystem they have in other AGORA2 strains.

reaction | equation | compartment | EC | gene rule | PMID
8-amino-7-oxononanoate synthase | L-alanine + H+ + Pimeloyl-CoA ⇌ 8-Amino-7-oxononanoate + CO2 + CoA | cytoplasm | 2.3.1.47 | WP_015642741.1 or N201_RS16450 | -
adenosylmethionine-8-amino-7-oxononanoate transaminase | 8-Amino-7-oxononanoate + S-Adenosyl-L-methionine ⇌ S-Adenosyl-4-methylthio-2-oxobutanoate + 7,8-Diaminononanoate | cytoplasm | 2.6.1.62 | N201_RS12200 | -
dethiobiotin synthase | ATP + CO2 + 7,8-Diaminononanoate → ADP + Dethiobiotin + 3 H+ + phosphate | cytoplasm | 6.3.3.3 | N201_RS17135 | -
Biotin synthase | S-Adenosyl-L-methionine + Dethiobiotin + Sulfur → Biotin + 5-Deoxyadenosine + H+ + L-methionine | cytoplasm | 2.8.1.6 | N201_RS17170 or OW489_RS00610 [WP_001155622.1] | -
biotin-carboxyl-carrier-protein:carbon-dioxide ligase (ADP-forming) | Holocarboxylase (biotin covalent bound to Lys residue of apoC) + ATP + Bicarbonate → ADP + Carboxybiotin-carboxyl-carrier protein + H+ + phosphate | cytoplasm | - | N201_RS14135 and unknown gene and N201_RS14130 and unknown gene | -

Subsystem: Biotin metabolism